One subsystem of Bacillus methanolicus MGA3 (MSB4MCF/Microbial-Cell-Factories), a genome-scale metabolic model of Bacillus methanolicus MGA3: 5 reactions and 2 genes.
The model file names no subsystems; reactions are grouped by the subsystem or pathway that their identifiers have in BiGG, VMH, KEGG or MetaCyc, so a group may be only a fragment of its pathway.

1. arsenate reductase, EC 1.20.4.1
   arsenate + 2 Reduced glutathione -> arsenite + Oxidized glutathione + H2O  (cytosol)
   Genes: BMMGA3_RS04460
   MetaNetX MNXR96113

2. FMNH2-dependent monooxygenase (methanesulfonate), EC 1.14.14.34, 1.14.14.5
   Reduced FMN + methanesulfonate + O2 -> Formaldehyde + FMN + H2O + H+ + Sulfite  (cytosol)
   Genes: BMMGA3_RS07705
   Rhea 29307, 29308; KEGG R10206; MetaNetX MNXR99487

3. FMNH2-dependent monooxygenase (butanesulfonate), EC 1.14.14.5
   butanesulfonate + Reduced FMN + O2 -> Butanal + FMN + H2O + H+ + Sulfite  (cytosol)
   Genes: BMMGA3_RS07705
   MetaNetX MNXR99491

4. FMNH2-dependent monooxygenase (ethanesulfonate)
   ethanesulfonate + Reduced FMN + O2 -> Acetaldehyde + FMN + H2O + H+ + Sulfite  (cytosol)
   Genes: BMMGA3_RS07705
   Rhea 29727, 29728; MetaNetX MNXR99489

5. FMNH2-dependent monooxygenase (sulfoacetate)
   Reduced FMN + O2 + sulfoacetate -> FMN + Glyoxylate + H2O + H+ + Sulfite  (cytosol)
   Genes: BMMGA3_RS07705
   Rhea 29311, 29312; MetaNetX MNXR99495

Subsystem: Inorganic Ion Transport and Metabolism